Thiamine metabolism in Denitrobacterium detoxificans
Subsystem of 79604.0 (lanl/friendlyNets), a genome-scale metabolic model of Denitrobacterium detoxificans. It holds 4 reactions and 3 genes.
The model file names no subsystems; reactions are grouped by the subsystem or pathway that their identifiers have in BiGG, VMH, KEGG or MetaCyc, so a group may be only a fragment of its pathway.

- Toxopyrimidine + ATP → 4-Amino-5-phosphomethyl-2-methylpyrimidine + ADP + H+ in the cytosol. ATP:4-amino-5-hydroxymethyl-2-methylpyrimidine 5-phosphotransferase (EC 2.7.1.49), encoded by WP_205630815.1.
- ATP + H+ + 4-Amino-5-phosphomethyl-2-methylpyrimidine → 4-Amino-2-methyl-5-diphosphomethylpyrimidine + ADP in the cytosol. ATP:4-amino-2-methyl-5-phosphomethylpyrimidine phosphotransferase (EC 2.7.4.7), encoded by WP_205630815.1.
- Thiamin + ATP → TPP + AMP + H+ in the cytosol. ATP:thiamine diphosphotransferase (EC 2.7.6.2), encoded by WP_066663109.1.
- Pyruvate + H+ + Glyceraldehyde3-phosphate → CO2 + 1-deoxy-D-xylulose5-phosphate in the cytosol. 1-Deoxy-D-xylulose-5-phosphate pyruvate-lyase (carboxylating) (EC 2.2.1.7), encoded by WP_066664913.1.